Pathway: Propanoate metabolism - Listeria monocytogenes CLIP 80459 (serotype 4b)
KEGG pathway lmc00640
Organism: Listeria monocytogenes CLIP 80459 (serotype 4b) (Prokaryotes > Bacteria > Bacilli > Listeria)
Genes are placed on KEGG's reference pathway by orthology. The organism may not use every step.
Class: Metabolism > Carbohydrate metabolism

[Reactions]
3-Oxopropanoate => Acetyl-CoA. 3-Oxopropanoate + CoA + NAD+ <=> Acetyl-CoA + CO2 + NADH + H+ (R00705, EC 1.2.1.18, 1.2.1.27). Catalysed by malonate-semialdehyde dehydrogenase (acetylating) / methylmalonate-semialdehyde dehydrogenase: Lm4b_00401.
3-Oxopropanoate => Acetyl-CoA. 3-Oxopropanoate + CoA + NADP+ <=> Acetyl-CoA + CO2 + NADPH + H+ (R00706, EC 1.2.1.18). Catalysed by malonate-semialdehyde dehydrogenase (acetylating) / methylmalonate-semialdehyde dehydrogenase: Lm4b_00401.
Oxaloacetate + Propanoyl-CoA <=> 2-Methylcitrate. 2-Methylcitrate + CoA <=> Propanoyl-CoA + Oxaloacetate + H2O (R00931, EC 2.3.3.5). Catalysed by 2-methylcitrate synthase: citZ (Lm4b_01578).
(Z)-But-2-ene-1,2,3-tricarboxylate <=> (2S,3R)-3-Hydroxybutane-1,2,3-tricarboxylate. (2S,3R)-3-Hydroxybutane-1,2,3-tricarboxylate <=> (Z)-But-2-ene-1,2,3-tricarboxylate + H2O (R04425, EC 4.2.1.99). Catalysed by aconitate hydratase A / 2-methylisocitrate dehydratase: citB (Lm4b_01652).
Propanoyl-CoA <=> Propionyladenylate. Propionyladenylate + CoA <=> AMP + Propanoyl-CoA (R00926, EC 6.2.1.1). Catalysed by acetyl-CoA synthetase: Lm4b_02694.
Propionyladenylate <=> Propanoate. ATP + Propanoate <=> Diphosphate + Propionyladenylate (R01354, EC 6.2.1.1). Catalysed by acetyl-CoA synthetase: Lm4b_02694.
Propanoyl phosphate <=> Propanoyl-CoA. Propanoyl-CoA + Orthophosphate <=> Propanoyl phosphate + CoA (R00921, EC 2.3.1.222, 2.3.1.8). Catalysed by phosphate acetyltransferase: pta (Lm4b_02124); phosphate propanoyltransferase: Lm4b_01165.
2-Oxobutanoate <=> Propanoyl-CoA. 2-Oxobutanoate + CoA <=> Propanoyl-CoA + Formate (R06987, EC 2.3.1.54). Catalysed by formate C-acetyltransferase: pflB (Lm4b_01415), pflA (Lm4b_01934).
Thiamin diphosphate + 2-Oxobutanoate => 2-(alpha-Hydroxypropyl)thiamine diphosphate. 2-Oxobutanoate + Thiamin diphosphate <=> 2-(alpha-Hydroxypropyl)thiamine diphosphate + CO2 (R10996, EC 1.2.4.4). Catalysed by 2-oxoisovalerate dehydrogenase E1 component subunit alpha: Lm4b_01381; 2-oxoisovalerate dehydrogenase E1 component subunit beta: Lm4b_01382.
2-(alpha-Hydroxypropyl)thiamine diphosphate + Enzyme N6-(lipoyl)lysine <=> Enzyme N6-(S-propyldihydrolipoyl)lysine + Thiamin diphosphate (R10997, EC 1.2.4.4). Catalysed by 2-oxoisovalerate dehydrogenase E1 component subunit alpha: Lm4b_01381; 2-oxoisovalerate dehydrogenase E1 component subunit beta: Lm4b_01382.
Enzyme N6-(S-propyldihydrolipoyl)lysine => Enzyme N6-(dihydrolipoyl)lysine + Propanoyl-CoA. Propanoyl-CoA + Enzyme N6-(dihydrolipoyl)lysine <=> CoA + Enzyme N6-(S-propyldihydrolipoyl)lysine (R10998, EC 2.3.1.168). Catalysed by 2-oxoisovalerate dehydrogenase E2 component (dihydrolipoyl transacylase): Lm4b_01383.
Enzyme N6-(dihydrolipoyl)lysine => Enzyme N6-(lipoyl)lysine. Enzyme N6-(dihydrolipoyl)lysine + NAD+ <=> Enzyme N6-(lipoyl)lysine + NADH + H+ (R07618, EC 1.8.1.4). Catalysed by dihydrolipoyl dehydrogenase: PdhD (Lm4b_01075), Lm4b_01380.
Propanoate <=> Propanoyl-CoA. Acetyl-CoA + Propanoate <=> Acetate + Propanoyl-CoA (R00928, EC 2.8.3.1). Catalysed by propionate CoA-transferase: Lm4b_02197.
Propanoate <=> Propanoyl phosphate. ATP + Propanoate <=> ADP + Propanoyl phosphate (R01353, EC 2.7.2.1). Catalysed by acetate kinase: AckA2 (Lm4b_01173), ackA (Lm4b_01592).
Propenoyl-CoA => Propanoyl-CoA. Propanoyl-CoA + NADP+ <=> Propenoyl-CoA + NADPH + H+ (R00919, EC 1.3.1.-). Catalysed by acrylyl-CoA reductase (NADPH): Lm4b_00789.
Acetyl-CoA => Malonyl-CoA. ATP + Acetyl-CoA + HCO3- <=> ADP + Orthophosphate + Malonyl-CoA (R00742, EC 6.4.1.2). Catalysed by acetyl-CoA carboxylase, biotin carboxylase subunit: Lm4b_01365; acetyl-CoA carboxylase carboxyl transferase subunit alpha: accA (Lm4b_01583); acetyl-CoA carboxylase carboxyl transferase subunit beta: accD (Lm4b_01584); acetyl-CoA carboxylase biotin carboxyl carrier protein: Lm4b_01364.
(S)-Methylmalonate semialdehyde => Propanoyl-CoA. (S)-Methylmalonate semialdehyde + CoA + NAD+ <=> Propanoyl-CoA + CO2 + NADH + H+ (R00935, EC 1.2.1.27). Catalysed by malonate-semialdehyde dehydrogenase (acetylating) / methylmalonate-semialdehyde dehydrogenase: Lm4b_00401.
2-Hydroxybutanoic acid <=> 2-Oxobutanoate. 2-Hydroxybutanoic acid + NAD+ <=> 2-Oxobutanoate + NADH + H+ (R01000, EC 1.1.1.27). Catalysed by L-lactate dehydrogenase: ldh (Lm4b_00208), Lm4b_01544, Lm4b_01680.
Glycerone phosphate => Methylglyoxal. Glycerone phosphate <=> Methylglyoxal + Orthophosphate (R01016, EC 4.2.3.3). Catalysed by methylglyoxal synthase: Lm4b_01923.
Methylglyoxal => Hydroxyacetone. Methylglyoxal + NADPH + H+ <=> Hydroxyacetone + NADP+ (R02528, EC 1.1.1.-). Catalysed by NADP-dependent alcohol dehydrogenase: Lm4b_00580.
(S)-Lactaldehyde <=> Methylglyoxal. (S)-Lactaldehyde + NADP+ <=> Methylglyoxal + NADPH + H+ (R02260, EC 1.1.1.283). Catalysed by methylglyoxal/glyoxal reductase: Lm4b_00841.
Propane-1,2-diol => Propanal. Propane-1,2-diol <=> Propanal + H2O (R02376, EC 4.2.1.28). Catalysed by propanediol dehydratase large subunit: Lm4b_01158; propanediol dehydratase medium subunit: Lm4b_01159; propanediol dehydratase small subunit: Lm4b_01160.
Propanal => Propane-1-ol. Propane-1-ol + NAD+ <=> Propanal + NADH + H+ (R02377, EC 1.1.1.202). Catalysed by 1-propanol dehydrogenase: Lm4b_01171.
Propanal => Propanoyl-CoA. Propanal + NAD+ + CoA <=> Propanoyl-CoA + NADH + H+ (R09097, EC 1.2.1.87). Catalysed by propionaldehyde dehydrogenase: Lm4b_01170.
(S)-Lactate <=> Lactoyl-CoA. Lactoyl-CoA + Propanoate <=> (S)-Lactate + Propanoyl-CoA (R01449, EC 2.8.3.1). Catalysed by propionate CoA-transferase: Lm4b_02197.
